One subsystem of AGORA 1.03 Flavonifractor plautii ATCC 29863, a genome-scale metabolic model of Flavonifractor plautii ATCC 29863: 147 reactions and 119 genes.

1. Demand for ATP, Cytosolic
   ATP + H2O => ADP + H+ + phosphate  (cytosol)
   Genes: g.26645.CDS.2410

2. DNA replication
   => DNA replication  (cytosol)
   Genes: (g.26645.CDS.3130 or g.26645.CDS.807 or g.26645.CDS.2598 or g.26645.CDS.1536 or g.26645.CDS.1282) and (g.26645.CDS.292 or g.26645.CDS.2048 or g.26645.CDS.1696) and g.26645.CDS.1866 and unknown genes and g.26645.CDS.2148 and g.26645.CDS.2547 and g.26645.CDS.2312 and g.26645.CDS.3388 and (g.26645.CDS.1709 or g.26645.CDS.3748) and unknown gene and g.26645.CDS.1603 and g.26645.CDS.702 and g.26645.CDS.770 and (g.26645.CDS.3339 or g.26645.CDS.1745 or g.26645.CDS.3252) and g.26645.CDS.1884 and unknown gene and (g.26645.CDS.2102 or g.26645.CDS.1186) and unknown gene and g.26645.CDS.410 and (g.26645.CDS.972 or g.26645.CDS.2839 or g.26645.CDS.1799) and (g.26645.CDS.832 or g.26645.CDS.3489)

3. Protein biosynthesis
   => Protein biosynthesis  (cytosol)
   Genes: g.26645.CDS.3247 and g.26645.CDS.525 and g.26645.CDS.3595 and g.26645.CDS.3065 and g.26645.CDS.3481 and g.26645.CDS.3229 and g.26645.CDS.3407 and g.26645.CDS.3175 and g.26645.CDS.3650 and g.26645.CDS.1496 and unknown gene and g.26645.CDS.2197 and g.26645.CDS.1498 and g.26645.CDS.788 and g.26645.CDS.3143 and g.26645.CDS.2745 and g.26645.CDS.3709 and g.26645.CDS.2186 and g.26645.CDS.3152 and g.26645.CDS.3746 and g.26645.CDS.445 and g.26645.CDS.1224 and g.26645.CDS.3258 and g.26645.CDS.3410 and g.26645.CDS.3351 and g.26645.CDS.1707 and g.26645.CDS.247 and g.26645.CDS.785 and g.26645.CDS.3078 and g.26645.CDS.799 and g.26645.CDS.1547 and unknown gene and g.26645.CDS.3524 and g.26645.CDS.3643 and g.26645.CDS.1833 and g.26645.CDS.3045 and g.26645.CDS.3528 and g.26645.CDS.3332 and g.26645.CDS.1869 and g.26645.CDS.3601 and g.26645.CDS.3253 and g.26645.CDS.3349 and g.26645.CDS.3051 and g.26645.CDS.3381 and g.26645.CDS.1573 and g.26645.CDS.3365 and g.26645.CDS.262 and g.26645.CDS.1522 and g.26645.CDS.921 and g.26645.CDS.1691 and (g.26645.CDS.1445 or g.26645.CDS.1779) and g.26645.CDS.1664 and g.26645.CDS.3019 and g.26645.CDS.1334 and g.26645.CDS.3071 and g.26645.CDS.764 and g.26645.CDS.3382 and g.26645.CDS.3366 and g.26645.CDS.3218 and g.26645.CDS.3663 and g.26645.CDS.609 and g.26645.CDS.1385 and unknown gene and g.26645.CDS.3738 and g.26645.CDS.155 and g.26645.CDS.923 and g.26645.CDS.3515 and g.26645.CDS.3759 and g.26645.CDS.1703 and g.26645.CDS.817 and g.26645.CDS.3314 and g.26645.CDS.1091 and g.26645.CDS.177 and g.26645.CDS.2976 and g.26645.CDS.1036 and g.26645.CDS.604 and g.26645.CDS.1821

4. RNA transcription
   => RNA transcription  (cytosol)
   Genes: g.26645.CDS.3274 and g.26645.CDS.1834 and g.26645.CDS.1126 and g.26645.CDS.1354 and g.26645.CDS.3596 and g.26645.CDS.3549 and g.26645.CDS.3698 and g.26645.CDS.3477 and g.26645.CDS.3485 and g.26645.CDS.3579 and unknown gene and (g.26645.CDS.3552 or g.26645.CDS.365) and g.26645.CDS.3383

Boundary reactions, cytosol, leaves the system: 5-deoxyribose; 5-Methylthio-D-ribose; L-homocysteine.

Boundary reactions, cytosol, both ways: 4,5-dihydroxy-2,3-pentanedione; Produced biomass; Peptidoglycan polymer (n-1 subunits).

Boundary reactions, extracellular space, both ways: 1,2-Diacyl-sn-glycerol (dioctadecanoyl, n-C18:0); 12-Dehydrocholate; meso-2,6-Diaminoheptanedioate; 3-methyl-2-oxopentanoate; 4-Aminobenzoate; L-cysteate(1-); acetate; acetoacetate; acetaldehyde; Adenosylcobalamin; L-alanine; L-alanyl-L-aspartate; L-alanyl-L-glutamine; L-alanyl-L-glutamate; L-alanylglycine; L-alanyl-L-histidine; L-alanyl-L-leucine; L-alanyl-L-threonine; Allantoin; AMP; L-arabinose; L-argininium(1+); Arsenobetaine; L-asparagine; L-aspartate(1-); (R)-3-hydroxybutyrate; Biotin; butyrate; butanesulfonate; calcium(2+); Cob(I)alamin; Cob(II)alamin; Cadmium; L-cysteinylglycine; Cholate; Citrate; Chloride; carbon dioxide; Co2+; cytosine; crotonobetaine; Cu2+; L-cysteine; Deoxycytidine; 2-deoxy-D-ribose; etha; ethanesulfonate; ethanol; Fe2+; Fe3+; Ferrichrome; Folate; Formate; D-Fructose; Fumarate; gamma-butyrobetaine; D-glucose; L-glutamine; L-glutamate(1-); Glycine; Glycyl-L-asparagine; Glycyl-L-aspartate; glycine betaine; Glycerol; Glycerol 3-phosphate; Gly-Cys; Glycyl-L-glutamine; Glycyl-L-glutamate; Glycylleucine; Glycyl-L-methionine; Glycylphenylalanine; Glycylproline; Glycyl-L-tyrosine; Guanine; proton; Hydrogen; Water; hexanesulfonate; Hg2+; L-histidine; Hypoxanthine; L-isoleucine; Isethionic acid; potassium; L-leucine; L-lysinium(1+); Maltose; Maltohexaose; maltotriose; D-Methionine; L-methionine; L-methionyl-L-alanine; L-methionine-R-sulfoxide; L-Methionine Sulfoxide; magnesium; Mn2+; 3-(n-Morpholino)Propanesulfonic Acid; Menaquinone 7; methanesulfonate; Nitrogen; Sodium; Nicotinate; Ammonium; Nitrate; O2; octadecanoate (n-C18:0); Ornithine; Lead; L-phenylalanine; Protoheme; hydrogenphosphate; propionate; Diphosphate; L-proline; Putrescine; Pyridoxamine; Pyridoxal; Pyridoxine; Ubiquinone-8; D-ribose; Riboflavin; L-serine; Siroheme; sulfate; Spermidine; Succinate; Sucrose; sulfoacetate; Taurine; Thiamin; L-threonine; L-tryptophan; L-tyrosine; uracil; L-valine; Xanthine; Zinc.

Genes: g.26645.CDS.2410, g.26645.CDS.3130, g.26645.CDS.807, g.26645.CDS.2598, g.26645.CDS.1536, g.26645.CDS.1282, g.26645.CDS.292, g.26645.CDS.2048, g.26645.CDS.1696, g.26645.CDS.1866, g.26645.CDS.2148, g.26645.CDS.2547, g.26645.CDS.2312, g.26645.CDS.3388, g.26645.CDS.1709, g.26645.CDS.3748, g.26645.CDS.1603, g.26645.CDS.702, g.26645.CDS.770, g.26645.CDS.3339, g.26645.CDS.1745, g.26645.CDS.3252, g.26645.CDS.1884, g.26645.CDS.2102, g.26645.CDS.1186, g.26645.CDS.410, g.26645.CDS.972, g.26645.CDS.2839, g.26645.CDS.1799, g.26645.CDS.832, g.26645.CDS.3489, g.26645.CDS.3247, g.26645.CDS.525, g.26645.CDS.3595, g.26645.CDS.3065, g.26645.CDS.3481, g.26645.CDS.3229, g.26645.CDS.3407, g.26645.CDS.3175, g.26645.CDS.3650, g.26645.CDS.1496, g.26645.CDS.2197, g.26645.CDS.1498, g.26645.CDS.788, g.26645.CDS.3143, g.26645.CDS.2745, g.26645.CDS.3709, g.26645.CDS.2186, g.26645.CDS.3152, g.26645.CDS.3746, g.26645.CDS.445, g.26645.CDS.1224, g.26645.CDS.3258, g.26645.CDS.3410, g.26645.CDS.3351, g.26645.CDS.1707, g.26645.CDS.247, g.26645.CDS.785, g.26645.CDS.3078, g.26645.CDS.799, g.26645.CDS.1547, g.26645.CDS.3524, g.26645.CDS.3643, g.26645.CDS.1833, g.26645.CDS.3045, g.26645.CDS.3528, g.26645.CDS.3332, g.26645.CDS.1869, g.26645.CDS.3601, g.26645.CDS.3253, g.26645.CDS.3349, g.26645.CDS.3051, g.26645.CDS.3381, g.26645.CDS.1573, g.26645.CDS.3365, g.26645.CDS.262, g.26645.CDS.1522, g.26645.CDS.921, g.26645.CDS.1691, g.26645.CDS.1445, g.26645.CDS.1779, g.26645.CDS.1664, g.26645.CDS.3019, g.26645.CDS.1334, g.26645.CDS.3071, g.26645.CDS.764, g.26645.CDS.3382, g.26645.CDS.3366, g.26645.CDS.3218, g.26645.CDS.3663, g.26645.CDS.609, g.26645.CDS.1385, g.26645.CDS.3738, g.26645.CDS.155, g.26645.CDS.923, g.26645.CDS.3515, g.26645.CDS.3759, g.26645.CDS.1703, g.26645.CDS.817, g.26645.CDS.3314, g.26645.CDS.1091, g.26645.CDS.177, g.26645.CDS.2976, g.26645.CDS.1036, g.26645.CDS.604, g.26645.CDS.1821, g.26645.CDS.3274, g.26645.CDS.1834, g.26645.CDS.1126, g.26645.CDS.1354, g.26645.CDS.3596, g.26645.CDS.3549, g.26645.CDS.3698, g.26645.CDS.3477, g.26645.CDS.3485, g.26645.CDS.3579, g.26645.CDS.3552, g.26645.CDS.365, g.26645.CDS.3383

Subsystem: Exchange/demand reaction